One subsystem of gapseq_com (YunliEricHsieh/IMIC), a genome-scale metabolic model of an organism or community that the file does not name: 37 reactions and 39 genes.
The model file names no subsystems; reactions are grouped by the subsystem or pathway that their identifiers have in BiGG, VMH, KEGG or MetaCyc, so a group may be only a fragment of its pathway.

reaction | equation | compartment | EC | gene rule | PMID
acetyl-CoA:phosphate acetyltransferase | Acetyl-CoA-c0 + Phosphate-c0 => Acetylphosphate-c0 + CoA-c0 | c 8 | - | HLX50_23620 | -
acetyl-CoA:phosphate acetyltransferase | Acetylphosphate-c0 + CoA-c0 => Acetyl-CoA-c0 + Phosphate-c0 | c 8 | - | HLX50_12855 or HLX50_23230 | -
ATP:acetate phosphotransferase | Acetylphosphate-c0 + ADP-c0 => Acetate-c0 + ATP-c0 | c 8 | - | HLX50_11865 | -
ATP:acetate phosphotransferase | Acetate-c0 + ATP-c0 => Acetylphosphate-c0 + ADP-c0 | c 8 | - | HLX50_07990 or HLX50_22230 | -
ethanol:NAD+ oxidoreductase | Ethanol-c0 + NAD-c0 => H+-c0 + NADH-c0 + Acetaldehyde-c0 | c 8 | - | HLX50_09530 | -
Propane-1,3-diol:NAD+ 1-oxidoreductase | H+-c0 + NADH-c0 + Propanal-c0 => Optal-c0 + NAD-c0 | c 8 | - | HLX50_10965 | -
Propane-1,3-diol:NAD+ 1-oxidoreductase | Optal-c0 + NAD-c0 => H+-c0 + NADH-c0 + Propanal-c0 | c 8 | - | HLX50_05355 or HLX50_09775 or HLX50_10420 or HLX50_18945 or HLX50_19225 | -
trichloroethanol:NAD+ oxidoreductase | H+-c0 + NADH-c0 + Chloral hydrate-c0 => Trichloroethanol-c0 + NAD-c0 + H2O-c0 | c 8 | - | HLX50_07855 | -
Glycerol:NAD+ oxidoreductase | NAD-c0 + Glycerol-c0 => H+-c0 + NADH-c0 + D-Glyceraldehyde-c0 | c 8 | - | HLX50_08095 | -
alcophosphamide:NAD+ oxidoreductase | H+-c0 + NADH-c0 + Aldophosphamide-c0 => Alcophosphamide-c0 + NAD-c0 | c 8 | - | HLX50_21430 | -
alcophosphamide:NAD+ oxidoreductase | Alcophosphamide-c0 + NAD-c0 => H+-c0 + NADH-c0 + Aldophosphamide-c0 | c 8 | - | HLX50_12235 | -
ethanol:NAD+ oxidoreductase | H+-c0 + NADH-c0 + Acetaldehyde-c0 => Ethanol-c0 + NAD-c0 | c 8 | - | HLX50_01105 | -
retinol:NAD+ oxidoreductase | Retinol-c0 + NAD-c0 => H+-c0 + NADH-c0 + Retinal-c0 | c 8 | - | HLX50_01760 or HLX50_12910 | -
Glycerol:NAD+ oxidoreductase | H+-c0 + NADH-c0 + D-Glyceraldehyde-c0 => NAD-c0 + Glycerol-c0 | c 8 | - | HLX50_08055 | -
Phenylethylalcohol:NAD+ oxidoreductase | 2-phenylethanol-c0 + NAD-c0 => H+-c0 + NADH-c0 + alpha-Tolualdehyde-c0 | c 8 | - | HLX50_00920 | -
retinol:NAD+ oxidoreductase | H+-c0 + NADH-c0 + Retinal-c0 => Retinol-c0 + NAD-c0 | c 8 | - | HLX50_21665 | -
4-Hydroxyphenylethanol:NAD+ oxidoreductase | Tyrosol-c0 + NAD-c0 => H+-c0 + NADH-c0 + 4-Hydroxyphenylacetaldehyde-c0 | c 8 | - | HLX50_01005 | -
Phenylethylalcohol:NAD+ oxidoreductase | H+-c0 + NADH-c0 + alpha-Tolualdehyde-c0 => 2-phenylethanol-c0 + NAD-c0 | c 8 | - | HLX50_20835 | -
R04805 | 5beta-Cholestane-3alpha,7alpha,26-triol-c0 + NAD-c0 => H+-c0 + NADH-c0 + 3alpha,7alpha-Dihydroxy-5beta-cholestan-26-al-c0 | c 8 | - | HLX50_22285 | -
4-Hydroxyphenylethanol:NAD+ oxidoreductase | H+-c0 + NADH-c0 + 4-Hydroxyphenylacetaldehyde-c0 => Tyrosol-c0 + NAD-c0 | c 8 | - | HLX50_08110 | -
3,4-dihydroxyphenylethyleneglycol:NAD+ oxidoreductase | 3,4-Dihydroxyphenylethyleneglycol-c0 + NAD-c0 => H+-c0 + NADH-c0 + 3,4-Dihydroxymandelaldehyde-c0 | c 8 | - | HLX50_21190 | -
R04805 | H+-c0 + NADH-c0 + 3alpha,7alpha-Dihydroxy-5beta-cholestan-26-al-c0 => 5beta-Cholestane-3alpha,7alpha,26-triol-c0 + NAD-c0 | c 8 | - | HLX50_05060 | -
3-Methylbutanol:NAD(P) oxidoreductase | Isoamyl alcohol-c0 + NAD-c0 => H+-c0 + NADH-c0 + 3-Methylbutanal-c0 | c 8 | - | HLX50_09540 or HLX50_09810 | -
3,4-dihydroxyphenylethyleneglycol:NAD+ oxidoreductase | H+-c0 + NADH-c0 + 3,4-Dihydroxymandelaldehyde-c0 => 3,4-Dihydroxyphenylethyleneglycol-c0 + NAD-c0 | c 8 | - | - | -
1-hydroxymethylnaphthalene:NAD+ oxidoreductase | 1-Naphthalenemethanol-c0 + NAD-c0 => H+-c0 + NADH-c0 + 1-Naphthaldehyde-c0 | c 8 | - | HLX50_18925 | -
3-Methylbutanol:NAD(P) oxidoreductase | H+-c0 + NADH-c0 + 3-Methylbutanal-c0 => Isoamyl alcohol-c0 + NAD-c0 | c 8 | - | HLX50_03125 | -
(2-naphthyl)methanol:NAD+ oxidoreductase | (2-Naphthyl)methanol-c0 + NAD-c0 => H+-c0 + NADH-c0 + 2-Naphthaldehyde-c0 | c 8 | - | HLX50_03500 | -
1-hydroxymethylnaphthalene:NAD+ oxidoreductase | H+-c0 + NADH-c0 + 1-Naphthaldehyde-c0 => 1-Naphthalenemethanol-c0 + NAD-c0 | c 8 | - | HLX50_21500 | -
2-phenyl-1,3-propanediol monocarbamate:NAD+ oxidoreductase | 2-Phenyl-1,3-propanediol monocarbamate-c0 + NAD-c0 => H+-c0 + NADH-c0 + 3-Carbamoyl-2-phenylpropionaldehyde-c0 | c 8 | - | HLX50_07235 | -
(2-naphthyl)methanol:NAD+ oxidoreductase | H+-c0 + NADH-c0 + 2-Naphthaldehyde-c0 => (2-Naphthyl)methanol-c0 + NAD-c0 | c 8 | - | HLX50_19340 or HLX50_21610 | -
4-hydroxy-5-phenyltetrahydro-1,3-oxazin-2-one:NAD+ oxidoreductase | 4-Hydroxy-5-phenyltetrahydro-1,3-oxazin-2-one-c0 + NAD-c0 => H+-c0 + NADH-c0 + 5-Phenyl-1,3-oxazinane-2,4-dione-c0 | c 8 | - | HLX50_07235 | -
2-phenyl-1,3-propanediol monocarbamate:NAD+ oxidoreductase | H+-c0 + NADH-c0 + 3-Carbamoyl-2-phenylpropionaldehyde-c0 => 2-Phenyl-1,3-propanediol monocarbamate-c0 + NAD-c0 | c 8 | - | HLX50_21315 | -
trans-3-Chloro-2-propene-1-ol:NAD+ oxidoreductase | trans-3-Chloro-2-propene-1-ol-c0 + NAD-c0 => H+-c0 + NADH-c0 + 3-Chloroallyl aldehyde-c0 | c 8 | - | HLX50_08055 | -
4-hydroxy-5-phenyltetrahydro-1,3-oxazin-2-one:NAD+ oxidoreductase | H+-c0 + NADH-c0 + 5-Phenyl-1,3-oxazinane-2,4-dione-c0 => 4-Hydroxy-5-phenyltetrahydro-1,3-oxazin-2-one-c0 + NAD-c0 | c 8 | - | HLX50_21315 | -
cis-3-chloro-2-propene-1-ol:NAD+ oxidoreductase | cis-3-Chloro-2-propene-1-ol-c0 + NAD-c0 => H+-c0 + NADH-c0 + cis-3-Chloroallyl aldehyde-c0 | c 8 | - | - | -
trans-3-Chloro-2-propene-1-ol:NAD+ oxidoreductase | H+-c0 + NADH-c0 + 3-Chloroallyl aldehyde-c0 => trans-3-Chloro-2-propene-1-ol-c0 + NAD-c0 | c 8 | - | HLX50_08055 | -
cis-3-chloro-2-propene-1-ol:NAD+ oxidoreductase | H+-c0 + NADH-c0 + cis-3-Chloroallyl aldehyde-c0 => cis-3-Chloro-2-propene-1-ol-c0 + NAD-c0 | c 8 | - | HLX50_12235 | -

Genes: HLX50_23620, HLX50_07990, HLX50_22230, HLX50_09530, HLX50_08095, HLX50_01760, HLX50_12910, HLX50_10965, HLX50_00920, HLX50_01005, HLX50_22285, HLX50_21190, HLX50_09540, HLX50_09810, HLX50_18925, HLX50_03500, HLX50_07855, HLX50_21430, HLX50_07235, HLX50_08055, HLX50_12855, HLX50_23230, HLX50_11865, HLX50_01105, HLX50_21665, HLX50_05355, HLX50_09775, HLX50_10420, HLX50_18945, HLX50_19225, HLX50_20835, HLX50_08110, HLX50_05060, HLX50_03125, HLX50_21500, HLX50_19340, HLX50_21610, HLX50_12235, HLX50_21315

Subsystem: ethanolamine utilization